De Novo Triacylglycerol Biosynthesis TG(18:3(6Z,9Z,12Z)/20:0/24:0) (SMP0075683, PW076699)

Organism: Bos taurus
Category: Metabolic

Summary:
A triglyceride (TG, triacylglycerol, TAG, or triacylglyceride) is an ester derived from glycerol and three fatty acids. Triglycerides are the main constituents of body fat in humans and other animals, as well as vegetable fat. They are also present in the blood to enable the bidirectional transference of adipose fat and blood glucose from the liver, and are a major component of human skin oils (Wikipedia). De novo biosynthesis of triglycerides is also known as the phosphatidic acid pathway, and it is mainly associated with the liver and adipose tissue. All membrane-localized enzymes are coloured dark green in the image. First, dihydroxyacetone phosphate (or glycerone phosphate) from glycolysis is used by the cytosolic enzyme glycerol-3-phosphate dehydrogenase [NAD(+)] to synthesize sn-glycerol 3-phosphate. Second, the mitochondrial outer membrane enzyme glycerol-3-phosphate acyltransferase esterifies an acyl-group to the sn-1 position of sn-glycerol 3-phosphate to form 1-acyl-sn-glycerol 3-phosphate (lysophosphatidic acid or LPA). The next three steps are localized to the endoplasmic reticulum membrane. The enzyme 1-acyl-sn-glycerol-3-phosphate acyltransferase converts LPA into phosphatidic acid (1,2-diacyl-sn-glycerol 3-phosphate) by esterifying an acyl-group to the sn-2 position of the glycerol backbone. Next, magnesium-dependent phosphatidate phosphatase catalyzes the conversion of phosphatidic acid into diacylglycerol. Last, the enzyme diacylglycerol O-acyltransferase synthesizes triacylglycerol from diacylglycerol and a fatty acyl-CoA.

Reactions:
1. NADH + Dihydroxyacetone phosphate + Hydrogen Ion => NAD + Glycerol 3-phosphate; catalysed by Glycerol-3-phosphate dehydrogenase [NAD(+)], cytoplasmic (GPD1)
2. gamma-Linolenoyl-CoA + Glycerol 3-phosphate => Coenzyme A + LPA(18:3(6Z,9Z,12Z)/0:0); catalysed by Dihydroxyacetone phosphate acyltransferase (GNPAT)
3. Transport: LPA(18:3(6Z,9Z,12Z)/0:0) [Mitochondrial Outer Membrane] => LPA(18:3(6Z,9Z,12Z)/0:0) [Endoplasmic Reticulum Membrane]
4. Eicosanoyl-CoA + LPA(18:3(6Z,9Z,12Z)/0:0) => Coenzyme A + PA(18:3(6Z,9Z,12Z)/20:0); catalysed by 1-acyl-sn-glycerol-3-phosphate acyltransferase alpha (AGPAT1)
5. Water + PA(18:3(6Z,9Z,12Z)/20:0) => DG(18:3(6Z,9Z,12Z)/20:0/0:0) + Phosphate; catalysed by Lipin 1 (LPIN1)
6. DG(18:3(6Z,9Z,12Z)/20:0/0:0) + Tetracosanoyl-CoA => Coenzyme A + TG(18:3(6Z,9Z,12Z)/20:0/24:0); catalysed by Diacylglycerol O-acyltransferase 1 (DGAT1)

Linked pathways:
Glycolysis via Dihydroxyacetone phosphate

Proteins:
Glycerol-3-phosphate dehydrogenase [NAD(+)], cytoplasmic (GPD1, Q5EA88); Dihydroxyacetone phosphate acyltransferase (GNPAT, A4IF87); Lipin 1 (LPIN1, E1BPE8); Diacylglycerol O-acyltransferase 1 (DGAT1, Q8MK44); 1-acyl-sn-glycerol-3-phosphate acyltransferase alpha (AGPAT1, Q95JH2)

Metabolites:
Coenzyme A; DG(18:3(6Z,9Z,12Z)/20:0/0:0); Dihydroxyacetone phosphate; Eicosanoyl-CoA; Glycerol 3-phosphate; Hydrogen Ion; LPA(18:3(6Z,9Z,12Z)/0:0); NAD; NADH; PA(18:3(6Z,9Z,12Z)/20:0); Phosphate; TG(18:3(6Z,9Z,12Z)/20:0/24:0); Tetracosanoyl-CoA; Water; gamma-Linolenoyl-CoA